N-Glycan biosynthesis in an organism or community that the file does not name
Subsystem of BC01_69 (blhansen/GEM_method_review), a genome-scale metabolic model of an organism or community that the file does not name. It holds 4 reactions.
The model file names no subsystems; reactions are grouped by the subsystem or pathway that their identifiers have in BiGG, VMH, KEGG or MetaCyc, so a group may be only a fragment of its pathway.

1. Dolichyl-beta-D-glucosyl-phosphate dolichylphosphohydrolase (uterus) (DOLGPP_Uer)
   dolichyl beta-D-glucosyl phosphate + H2O -> dolichyl phosphate(2-) + D-glucopyranose + 2 H+  (endoplasmic reticulum)

2. dolichol phosphate flippase (uterus) (DOLP_Uter)
   dolichyl phosphate(2-) [endoplasmic reticulum] -> dolichyl phosphate(2-) [cytoplasm]

3. UDPglucose:dolichyl-phosphate beta-D-glucosyltransferase (uterus) (UDPDOLPT_U)
   dolichyl phosphate(2-) + H+ + UDP-D-glucose(2-) -> dolichyl beta-D-glucosyl phosphate + UDP(3-)  (cytoplasm)

4. Dolichyl beta-D-glucosyl phosphate flippase (liver) (DOLGLCP_Lter)
   dolichyl beta-D-glucosyl phosphate [cytoplasm] -> dolichyl beta-D-glucosyl phosphate [endoplasmic reticulum]